Transport, extracellular in an organism or community that the file does not name
Subsystem of lane122s000603_bin.1.o (franciscozorrilla/soil_auxo), a genome-scale metabolic model of an organism or community that the file does not name. It holds 16 reactions and 3 genes.
The model file names no subsystems; reactions are grouped by the subsystem or pathway that their identifiers have in BiGG, VMH, KEGG or MetaCyc, so a group may be only a fragment of its pathway.

1. Acetaldehyde reversible transport (ACALDt)
   Acetaldehyde [extracellular space] <=> Acetaldehyde [cytosol]
   Genes: none (spontaneous)
   MetaNetX MNXR95212

2. Alanine-Sodium symporter (ALAt4)
   L-Alanine [extracellular space] + Sodium [extracellular space] => L-Alanine [cytosol] + Sodium [cytosol]
   Rhea 29283, 29284; MetaNetX MNXR95692

3. Benzoate transport (diffusion) (BZt)
   Benzoate [extracellular space] <=> Benzoate [cytosol]
   Genes: none (spontaneous)
   Rhea 32811, 32812; MetaNetX MNXR96370

4. CO2 transporter via diffusion (CO2t)
   CO2 [extracellular space] <=> CO2 [cytosol]
   Genes: none (spontaneous)
   MetaNetX MNXR96810

5. Iron  II  transport (FE2t)
   Fe2+ [extracellular space] => Fe2+ [cytosol]
   Rhea 28486, 28487; MetaNetX MNXR99505

6. Glyceraldehyde facilitated diffusion (GLYALDt)
   D-Glyceraldehyde [extracellular space] <=> D-Glyceraldehyde [cytosol]
   Genes: k141_153429_flag_1_multi_4_0000_len_9706_5
   MetaNetX MNXR100311

7. Glycerol transport via channel (GLYCt)
   Glycerol [cytosol] <=> Glycerol [extracellular space]
   Genes: k141_153429_flag_1_multi_4_0000_len_9706_5
   Rhea 29675, 29676; MetaNetX MNXR100343

8. H2O transport via diffusion (H2Ot)
   H2O [extracellular space] <=> H2O [cytosol]
   Genes: none (spontaneous)
   Rhea 29667, 29668; MetaNetX MNXR98641

9. Hypoxanthine transport (HYXNt)
   Hypoxanthine [extracellular space] <=> Hypoxanthine [cytosol]
   MetaNetX MNXR100749

10. Potassium reversible transport  via proton symport (Kt2r)
   H+ [extracellular space] + Potassium [extracellular space] => H+ [cytosol] + Potassium [cytosol]
   Genes: k141_329658_flag_1_multi_3_0000_len_6023_4
   Rhea 28490, 28491; MetaNetX MNXR100951

11. Mannose-6-phosphate transport via phosphate antiport (MAN6Pt6_2)
   D-Mannose 6-phosphate [extracellular space] + 2 Phosphate [cytosol] => D-Mannose 6-phosphate [cytosol] + 2 Phosphate [extracellular space]
   MetaNetX MNXR101384

12. Ammonia reversible transport (NH4t)
   Ammonium [extracellular space] <=> Ammonium [cytosol]
   Genes: k141_77300_flag_1_multi_4_0000_len_8877_3
   Rhea 28747, 28748; MetaNetX MNXR101950

13. Octadecenoate  n C181  transport in via uniport (OCDCEAt)
   Octadecenoate (n-C18:1) [extracellular space] <=> Octadecenoate (n-C18:1) [cytosol]
   Rhea 33655, 33656; MetaNetX MNXR99110

14. L-phenylalanine transport via diffusion (extracellular to cytosol) (PHEtec)
   L-Phenylalanine [extracellular space] <=> L-Phenylalanine [cytosol]
   Rhea 27950, 27951; MetaNetX MNXR102637

15. Urea transport via facilitate diffusion (UREAt)
   Urea [extracellular space] <=> Urea [cytosol]
   Genes: k141_153429_flag_1_multi_4_0000_len_9706_5
   Rhea 32799, 32800; MetaNetX MNXR105156

16. Uridine transport in via proton symport (URIt2)
   H+ [extracellular space] + Uridine [extracellular space] => H+ [cytosol] + Uridine [cytosol]
   Rhea 29951, 29952; MetaNetX MNXR105166